eciML1515-bayesian (HanhanXioyoge/ECOMAP): Reactions with no subsystem (part 4 of 9)
Organism: Escherichia coli str. K-12 substr. MG1655
2414 reactions and 492 genes.

528. 3-hydroxyacyl-[acyl-carrier-protein] dehydratase (n-C12:0) (3HAD120_EXP_1), EC 2.3.1.85, 4.2.1.58, 4.2.1.60, 2.3.1.86, 4.2.1.61, 4.2.1.59, 2.3.1.-
   (R)-3-Hydroxydodecanoyl-[acyl-carrier protein] + 0.0648135 prot_P0A6Q6 → H2O + Trans-Dodec-2-enoyl-[acyl-carrier protein]  (cytosol)
   Genes: fabZ [b0180]

529. 3-hydroxyacyl-[acyl-carrier-protein] dehydratase (n-C12:1) (3HAD121_EXP_2), EC 4.2.1.61
   (R)-3-hydroxy-cis-dodec-5-enoyl-[acyl-carrier protein] + 0.758304 prot_P0A6Q6 → H2O + Trans-3-cis-5-dodecenoyl-[acyl-carrier protein]  (cytosol)
   Genes: fabZ [b0180]

530. 3-hydroxyacyl-[acyl-carrier-protein] dehydratase (n-C14:0) (3HAD140_EXP_2), EC 2.3.1.85, 2.3.1.86, 4.2.1.61, 4.2.1.59, 2.3.1.-
   (R)-3-Hydroxytetradecanoyl-[acyl-carrier protein] + 0.0648135 prot_P0A6Q6 → H2O + Trans-Tetradec-2-enoyl-[acyl-carrier protein]  (cytosol)
   Genes: fabZ [b0180]

531. 3-hydroxyacyl-[acyl-carrier-protein] dehydratase (n-C14:1) (3HAD141_EXP_2), EC 4.2.1.61
   (R)-3-hydroxy-cis-myristol-7-eoyl-[acyl-carrier protein] + 0.00244896 prot_P0A6Q6 → H2O + Trans-3-cis-7-myristoleoyl-[acyl-carrier protein]  (cytosol)
   Genes: fabZ [b0180]

532. 3-hydroxyacyl-[acyl-carrier-protein] dehydratase (n-C16:0) (3HAD160_EXP_2), EC 2.3.1.85, 2.3.1.86, 4.2.1.61, 4.2.1.59, 2.3.1.-
   R-3-hydroxypalmitoyl-[acyl-carrier protein] + 0.0648135 prot_P0A6Q6 → H2O + Trans-Hexadec-2-enoyl-[acyl-carrier protein]  (cytosol)
   Genes: fabZ [b0180]

533. 3-hydroxyacyl-[acyl-carrier-protein] dehydratase (n-C16:1) (3HAD161_EXP_2), EC 4.2.1.61
   (R)-3-hydroxy-cis-palm-9-eoyl-[acyl-carrier protein] + 0.766995 prot_P0A6Q6 → H2O + Trans-3-cis-9-palmitoleoyl-[acyl-carrier protein]  (cytosol)
   Genes: fabZ [b0180]

534. 3-hydroxyacyl-[acyl-carrier-protein] dehydratase (n-C18:0) (3HAD180_EXP_2), EC 4.2.1.61, 4.2.1.-, 2.3.1.-
   (R)-3-Hydroxyoctadecanoyl-[acyl-carrier protein] + 2.25864 prot_P0A6Q6 → H2O + Trans-octadec-2-enoyl-[acyl-carrier protein]  (cytosol)
   Genes: fabZ [b0180]

535. 3-hydroxyacyl-[acyl-carrier-protein] dehydratase (n-C18:1) (3HAD181_EXP_2), EC 4.2.1.61
   (R)-3-hydroxy-cis-vacc-11-enoyl-[acyl-carrier protein] + 0.811688 prot_P0A6Q6 → H2O + Trans-3-cis-11-vacceoyl-[acyl-carrier protein]  (cytosol)
   Genes: fabZ [b0180]

536. 3-hydroxyacyl-[acyl-carrier-protein] dehydratase (n-C4:0) (3HAD40_EXP_2), EC 4.2.1.58
   (3R)-3-Hydroxyacyl-[acyl-carrier protein] + 0.00244896 prot_P0A6Q6 → But-2-enoyl-[acyl-carrier protein] + H2O  (cytosol)
   Genes: fabZ [b0180]

537. 3-hydroxyacyl-[acyl-carrier-protein] dehydratase (n-C6:0) (3HAD60_EXP_2), EC 2.3.1.85, 4.2.1.58, 2.3.1.86, 4.2.1.59, 2.3.1.-
   (R)-3-Hydroxyhexanoyl-[acyl-carrier protein] + 0.0648135 prot_P0A6Q6 → H2O + Trans-Hex-2-enoyl-[acyl-carrier protein]  (cytosol)
   Genes: fabZ [b0180]

538. 3-hydroxyacyl-[acyl-carrier-protein] dehydratase (n-C8:0) (3HAD80_EXP_2), EC 2.3.1.85, 4.2.1.58, 2.3.1.86, 4.2.1.61, 4.2.1.59, 2.3.1.-
   (R)-3-Hydroxyoctanoyl-[acyl-carrier protein] + 0.0648135 prot_P0A6Q6 → H2O + Trans-Oct-2-enoyl-[acyl-carrier protein]  (cytosol)
   Genes: fabZ [b0180]

539. usage_prot_P0A722
   prot_pool → prot_P0A722  (cytosol)

540. usage_prot_P10441
   prot_pool → prot_P10441  (cytosol)

541. usage_prot_P0ABD5
   prot_pool → prot_P0ABD5  (cytosol)

542. usage_prot_P52095
   prot_pool → prot_P52095  (cytosol)

543. Lysine decarboxylase (LYSDC_EXP_1), EC 4.1.1.18
   H+ + L-Lysine + 0.746204 prot_P52095 → 1,5-Diaminopentane + CO2  (cytosol)
   Genes: ldcC [b0186]

544. usage_prot_P28635
   prot_pool → prot_P28635  (cytosol)

545. usage_prot_P31547
   prot_pool → prot_P31547  (cytosol)

546. usage_prot_P30750
   prot_pool → prot_P30750  (cytosol)

547. usage_prot_P63228
   prot_pool → prot_P63228  (cytosol)

548. usage_prot_P30863
   prot_pool → prot_P30863  (cytosol)

549. Aldose reductase (methylglyoxal) (ALR2_EXP_2), EC 1.1.1.-
   H+ + Methylglyoxal + Nicotinamide adenine dinucleotide phosphate - reduced + 3.14498 prot_P30863 → Acetol cytosol + Nicotinamide adenine dinucleotide phosphate  (cytosol)
   Genes: dkgB [b0207]

550. 2,5-diketo-D-gluconate reductase (DKGLCNR1_EXP_2)
   2,5-diketo-D-gluconate + H+ + Nicotinamide adenine dinucleotide phosphate - reduced + 3.14498 prot_P30863 → 2-Dehydro-L-gulonate + Nicotinamide adenine dinucleotide phosphate  (cytosol)
   Genes: dkgB [b0207]

551. usage_prot_P0AEZ7
   prot_pool → prot_P0AEZ7  (cytosol)

552. usage_prot_P0AC84
   prot_pool → prot_P0AC84  (cytosol)

553. usage_prot_Q47146
   prot_pool → prot_Q47146  (cytosol)

554. usage_prot_P63224
   prot_pool → prot_P63224  (cytosol)

555. usage_prot_P15288
   prot_pool → prot_P15288  (cytosol)

556. Alanyl aminopeptidase (cys-gly) (AMPTASECG_EXP_4), EC 3.4.11.2, 3.4.13.18, 3.4.11.23, 3.4.11.1, 3.4.13.-
   Cys Gly + H2O + 0.0415215 prot_P15288 → L-Cysteine + Glycine  (cytosol)
   Genes: pepD [b0237]

557. Cysteine Desulfhydrase (CYSDS_EXP_1), EC 4.4.1.28, 4.4.1.8, 4.4.1.1
   L-Cysteine + H2O + 0.151941 prot_P06721 → Hydrogen sulfide + Ammonium + Pyruvate  (cytosol)
   Genes: metC [b3008]

558. Cysteine synthase (CYSS_EXP_1), EC 2.5.1.47, 2.5.1.65
   O-Acetyl-L-serine + Hydrogen sulfide + 0.0257035 prot_P16703 → Acetate + L-Cysteine + H+  (cytosol)
   Genes: cysM [b2421]

559. Cysteine Desulfhydrase (CYSDS_EXP_2), EC 4.4.1.28, 4.4.1.8, 4.4.1.1
   L-Cysteine + H2O + 0.333163 prot_P0A853 → Hydrogen sulfide + Ammonium + Pyruvate  (cytosol)
   Genes: tnaA [b3708]

560. Cysteine synthase (CYSS_EXP_2), EC 2.5.1.47, 2.5.1.65
   O-Acetyl-L-serine + Hydrogen sulfide + 0.39919 prot_P0ABK5 → Acetate + L-Cysteine + H+  (cytosol)
   Genes: cysK [b2414]

561. Aminopeptidase (pro-gly) (AMPTASEPG_EXP_4)
   H2O + L-Prolinylglycine + 0.0116042 prot_P15288 → Glycine + L-Proline  (cytosol)
   Genes: pepD [b0237]

562. usage_prot_P0A9M5
   prot_pool → prot_P0A9M5  (cytosol)

563. usage_prot_P02932
   prot_pool → prot_P02932  (cytosol)

564. usage_prot_P0A7B5
   prot_pool → prot_P0A7B5  (cytosol)

565. usage_prot_P07004
   prot_pool → prot_P07004  (cytosol)

566. usage_prot_Q47689
   prot_pool → prot_Q47689  (cytosol)

567. usage_prot_Q47690
   prot_pool → prot_Q47690  (cytosol)

568. usage_prot_P75682
   prot_pool → prot_P75682  (cytosol)

569. usage_prot_P77596
   prot_pool → prot_P77596  (cytosol)

570. usage_prot_P06960
   prot_pool → prot_P06960  (cytosol)

571. Ornithine carbamoyltransferase (OCBT_EXP_2), EC 2.1.3.3
   Carbamoyl phosphate + Ornithine + 0.00902623 prot_P06960 → L-Citrulline + H+ + Phosphate  (cytosol)
   Genes: argF [b0273]

572. Ornithine carbamoyltransferase (reversible) (OCBT_REV_EXP_1), EC 2.1.3.3
   L-Citrulline + H+ + Phosphate + 0.341731 prot_P04391 → Carbamoyl phosphate + Ornithine  (cytosol)
   Genes: argI [b4254]

573. Ornithine carbamoyltransferase (OCBT_EXP_1), EC 2.1.3.3
   Carbamoyl phosphate + Ornithine + 0.0750142 prot_P04391 → L-Citrulline + H+ + Phosphate  (cytosol)
   Genes: argI [b4254]

574. Ornithine carbamoyltransferase (reversible) (OCBT_REV_EXP_2), EC 2.1.3.3
   L-Citrulline + H+ + Phosphate + 0.340991 prot_P06960 → Carbamoyl phosphate + Ornithine  (cytosol)
   Genes: argF [b0273]

575. Ornithine Decarboxylase (ORNDC_EXP_1), EC 4.1.1.17
   H+ + Ornithine + 6.48824 prot_P21169 → CO2 + Putrescine  (cytosol)
   Genes: speC [b2965]

576. Ornithine Decarboxylase (ORNDC_EXP_2), EC 4.1.1.17
   H+ + Ornithine + 6.73333 prot_P24169 → CO2 + Putrescine  (cytosol)
   Genes: speF [b0693]

577. usage_prot_P77252
   prot_pool → prot_P77252  (cytosol)

578. L-Lactate dehydrogenase (ubiquinone) (L_LACD2_EXP_1), EC 1.1.2.3
   L-Lactate + Ubiquinone-8 + 0.0152713 prot_P77252 + 0.0311557 prot_P77536 + 0.0148068 prot_P77433 → Pyruvate + Ubiquinol-8  (cytosol)
   Genes: ykgG [b0308] and ykgE [b0306] and ykgF [b0307]

579. usage_prot_P77536
   prot_pool → prot_P77536  (cytosol)

580. usage_prot_P77433
   prot_pool → prot_P77433  (cytosol)

581. usage_prot_P17444
   prot_pool → prot_P17444  (cytosol)

582. usage_prot_P17445
   prot_pool → prot_P17445  (cytosol)

583. usage_prot_P0ABC9
   prot_pool → prot_P0ABC9  (cytosol)

584. usage_prot_P21514
   prot_pool → prot_P21514  (cytosol)

585. 3,5-cyclic-nucleotide phosphodiesterase (CDGUNPD_EXP_5)
   Cyclic diguanosine monophosphate + H2O + 1.68843 prot_P21514 → 5-Phosphoguanylyl(3->5)guanosine + H+  (cytosol)
   Genes: pdeL [b0315]

586. usage_prot_P75691
   prot_pool → prot_P75691  (cytosol)

587. usage_prot_P77541
   prot_pool → prot_P77541  (cytosol)

588. usage_prot_P31660
   prot_pool → prot_P31660  (cytosol)

589. usage_prot_P77243
   prot_pool → prot_P77243  (cytosol)

590. usage_prot_P77495
   prot_pool → prot_P77495  (cytosol)

591. Acetate-CoA ligase (ADP-forming) (ACCOAL_EXP_2), EC 6.2.1.13
   ATP + Coenzyme A + Propionate (n-C3:0) + 0.234929 prot_P77495 → ADP + Phosphate + Propanoyl-CoA  (cytosol)
   Genes: prpE [b0335]

592. usage_prot_P0AA82
   prot_pool → prot_P0AA82  (cytosol)

593. usage_prot_P25524
   prot_pool → prot_P25524  (cytosol)

594. usage_prot_P0ABE9
   prot_pool → prot_P0ABE9  (cytosol)

595. HCO3 equilibration reaction (HCO3E_EXP_2), EC 4.2.1.1
   CO2 + H2O + 1.50025e-06 prot_P0ABE9 → H+ + Bicarbonate  (cytosol)
   Genes: cynT [b0339]

596. usage_prot_P00816
   prot_pool → prot_P00816  (cytosol)

597. usage_prot_P17583
   prot_pool → prot_P17583  (cytosol)

598. usage_prot_P02920
   prot_pool → prot_P02920  (cytosol)

599. usage_prot_P00722
   prot_pool → prot_P00722  (cytosol)

600. usage_prot_P77397
   prot_pool → prot_P77397  (cytosol)

601. usage_prot_P0ABR9
   prot_pool → prot_P0ABR9  (cytosol)

602. usage_prot_P77044
   prot_pool → prot_P77044  (cytosol)

603. usage_prot_P77608
   prot_pool → prot_P77608  (cytosol)

604. usage_prot_P77580
   prot_pool → prot_P77580  (cytosol)

605. usage_prot_P51020
   prot_pool → prot_P51020  (cytosol)

606. usage_prot_P77589
   prot_pool → prot_P77589  (cytosol)

607. usage_prot_P51025
   prot_pool → prot_P51025  (cytosol)

608. S-Formylglutathione hydralase (SFGTHi_EXP_2), EC 3.1.2.12
   S-Formylglutathione + H2O + 0.306277 prot_P51025 → Formate + Reduced glutathione + H+  (cytosol)
   Genes: frmB [b0355]

609. 2-hydroxyethyldisulfide reductase (2HESR_EXP_1)
   2-hydroxyethyldisulfide + 2 Reduced glutathione + 0.845818 prot_Q46845 → Oxidized glutathione + 2 Mercaptoethanol  (cytosol)
   Genes: yghU [b2989]

610. 2-hydroxyethyldisulfide reductase (2HESR_EXP_2)
   2-hydroxyethyldisulfide + 2 Reduced glutathione + 0.347431 prot_P77526 → Oxidized glutathione + 2 Mercaptoethanol  (cytosol)
   Genes: yfcG [b2302]

611. Glutaredoxin reductase (GRXR_EXP_1), EC 1.8.4.2
   Glutaredoxin (oxidized) + 2 Reduced glutathione + 0.000169097 prot_P0AC59 → Glutaredoxin (reduced) + Oxidized glutathione  (cytosol)
   Genes: grxB [b1064]

612. Phosphoadenylyl-sulfate reductase (glutaredoxin) (PAPSR2_EXP_1), EC 1.8.4.8
   Glutaredoxin (reduced) + 3'-Phosphoadenylyl sulfate + 23.1973 prot_P17854 + 7.57629 prot_P0AC62 → Glutaredoxin (oxidized) + 2 H+ + Adenosine 3',5'-bisphosphate + Sulfite  (cytosol)
   Genes: grxC [b3610] and cysH [b2762]

613. Glutaredoxin reductase (GRXR_EXP_2), EC 1.8.4.2
   Glutaredoxin (oxidized) + 2 Reduced glutathione + 0.0139454 prot_P0AC62 → Glutaredoxin (reduced) + Oxidized glutathione  (cytosol)
   Genes: grxC [b3610]

614. Phosphoadenylyl-sulfate reductase (glutaredoxin) (PAPSR2_EXP_2), EC 1.8.4.8
   Glutaredoxin (reduced) + 3'-Phosphoadenylyl sulfate + 8.03068 prot_P68688 + 23.1973 prot_P17854 → Glutaredoxin (oxidized) + 2 H+ + Adenosine 3',5'-bisphosphate + Sulfite  (cytosol)
   Genes: grxA [b0849] and cysH [b2762]

615. Glutaredoxin reductase (GRXR_EXP_3), EC 1.8.4.2
   Glutaredoxin (oxidized) + 2 Reduced glutathione + 0.000178875 prot_P0AC69 → Glutaredoxin (reduced) + Oxidized glutathione  (cytosol)
   Genes: grxD [b1654]

616. Phosphoadenylyl-sulfate reductase (glutaredoxin) (PAPSR2_EXP_3), EC 1.8.4.8
   Glutaredoxin (reduced) + 3'-Phosphoadenylyl sulfate + 20.1907 prot_P0AC59 + 23.1973 prot_P17854 → Glutaredoxin (oxidized) + 2 H+ + Adenosine 3',5'-bisphosphate + Sulfite  (cytosol)
   Genes: grxB [b1064] and cysH [b2762]

617. Glutaredoxin reductase (GRXR_EXP_4), EC 1.8.4.2
   Glutaredoxin (oxidized) + 2 Reduced glutathione + 0.0233937 prot_P68688 → Glutaredoxin (reduced) + Oxidized glutathione  (cytosol)
   Genes: grxA [b0849]

618. Phosphoadenylyl-sulfate reductase (glutaredoxin) (PAPSR2_EXP_4), EC 1.8.4.8
   Glutaredoxin (reduced) + 3'-Phosphoadenylyl sulfate + 10.6791 prot_P0AC69 + 23.1973 prot_P17854 → Glutaredoxin (oxidized) + 2 H+ + Adenosine 3',5'-bisphosphate + Sulfite  (cytosol)
   Genes: grxD [b1654] and cysH [b2762]

619. Ribonucleoside-diphosphate reductase (ADP) (glutaredoxin) (RNDR1b_EXP_1)
   ADP + Glutaredoxin (reduced) + 0.524332 prot_P0AC59 + 1.73297 prot_P39452 + 0.784733 prot_P37146 → DADP + Glutaredoxin (oxidized) + H2O  (cytosol)
   Genes: nrdE [b2675] and nrdF [b2676] and grxB [b1064]

620. Ribonucleoside-diphosphate reductase (ADP) (glutaredoxin) (RNDR1b_EXP_2)
   ADP + Glutaredoxin (reduced) + 1.73297 prot_P39452 + 0.784733 prot_P37146 + 0.196748 prot_P0AC62 → DADP + Glutaredoxin (oxidized) + H2O  (cytosol)
   Genes: nrdE [b2675] and nrdF [b2676] and grxC [b3610]

621. Ribonucleoside-diphosphate reductase (ADP) (glutaredoxin) (RNDR1b_EXP_3)
   ADP + Glutaredoxin (reduced) + 0.208549 prot_P68688 + 1.73297 prot_P39452 + 0.784733 prot_P37146 → DADP + Glutaredoxin (oxidized) + H2O  (cytosol)
   Genes: grxA [b0849] and nrdE [b2675] and nrdF [b2676]

622. Ribonucleoside-diphosphate reductase (ADP) (glutaredoxin) (RNDR1b_EXP_4)
   ADP + Glutaredoxin (reduced) + 0.277326 prot_P0AC69 + 1.73297 prot_P39452 + 0.784733 prot_P37146 → DADP + Glutaredoxin (oxidized) + H2O  (cytosol)
   Genes: nrdE [b2675] and nrdF [b2676] and grxD [b1654]

623. Ribonucleoside-diphosphate reductase (GDP) (glutaredoxin) (RNDR2b_EXP_1)
   GDP + Glutaredoxin (reduced) + 0.208549 prot_P68688 + 1.73297 prot_P39452 + 0.784733 prot_P37146 → DGDP + Glutaredoxin (oxidized) + H2O  (cytosol)
   Genes: grxA [b0849] and nrdE [b2675] and nrdF [b2676]

624. Ribonucleoside-diphosphate reductase (GDP) (glutaredoxin) (RNDR2b_EXP_2)
   GDP + Glutaredoxin (reduced) + 0.524332 prot_P0AC59 + 1.73297 prot_P39452 + 0.784733 prot_P37146 → DGDP + Glutaredoxin (oxidized) + H2O  (cytosol)
   Genes: nrdE [b2675] and nrdF [b2676] and grxB [b1064]

625. Ribonucleoside-diphosphate reductase (GDP) (glutaredoxin) (RNDR2b_EXP_3)
   GDP + Glutaredoxin (reduced) + 0.277326 prot_P0AC69 + 1.73297 prot_P39452 + 0.784733 prot_P37146 → DGDP + Glutaredoxin (oxidized) + H2O  (cytosol)
   Genes: nrdE [b2675] and nrdF [b2676] and grxD [b1654]

626. Ribonucleoside-diphosphate reductase (GDP) (glutaredoxin) (RNDR2b_EXP_4)
   GDP + Glutaredoxin (reduced) + 1.73297 prot_P39452 + 0.784733 prot_P37146 + 0.196748 prot_P0AC62 → DGDP + Glutaredoxin (oxidized) + H2O  (cytosol)
   Genes: nrdE [b2675] and nrdF [b2676] and grxC [b3610]

627. Ribonucleoside-diphosphate reductase (CDP) (glutaredoxin) (RNDR3b_EXP_1)
   CDP + Glutaredoxin (reduced) + 0.208549 prot_P68688 + 1.73297 prot_P39452 + 0.784733 prot_P37146 → DCDP + Glutaredoxin (oxidized) + H2O  (cytosol)
   Genes: grxA [b0849] and nrdE [b2675] and nrdF [b2676]

628. Ribonucleoside-diphosphate reductase (CDP) (glutaredoxin) (RNDR3b_EXP_2)
   CDP + Glutaredoxin (reduced) + 1.73297 prot_P39452 + 0.784733 prot_P37146 + 0.196748 prot_P0AC62 → DCDP + Glutaredoxin (oxidized) + H2O  (cytosol)
   Genes: nrdE [b2675] and nrdF [b2676] and grxC [b3610]

629. Ribonucleoside-diphosphate reductase (CDP) (glutaredoxin) (RNDR3b_EXP_3)
   CDP + Glutaredoxin (reduced) + 0.524332 prot_P0AC59 + 1.73297 prot_P39452 + 0.784733 prot_P37146 → DCDP + Glutaredoxin (oxidized) + H2O  (cytosol)
   Genes: nrdE [b2675] and nrdF [b2676] and grxB [b1064]

630. Ribonucleoside-diphosphate reductase (CDP) (glutaredoxin) (RNDR3b_EXP_4)
   CDP + Glutaredoxin (reduced) + 0.277326 prot_P0AC69 + 1.73297 prot_P39452 + 0.784733 prot_P37146 → DCDP + Glutaredoxin (oxidized) + H2O  (cytosol)
   Genes: nrdE [b2675] and nrdF [b2676] and grxD [b1654]

631. Ribonucleoside-diphosphate reductase (UDP) (glutaredoxin) (RNDR4b_EXP_1)
   Glutaredoxin (reduced) + UDP + 0.208549 prot_P68688 + 1.73297 prot_P39452 + 0.784733 prot_P37146 → DUDP + Glutaredoxin (oxidized) + H2O  (cytosol)
   Genes: grxA [b0849] and nrdE [b2675] and nrdF [b2676]

632. Ribonucleoside-diphosphate reductase (UDP) (glutaredoxin) (RNDR4b_EXP_2)
   Glutaredoxin (reduced) + UDP + 1.73297 prot_P39452 + 0.784733 prot_P37146 + 0.196748 prot_P0AC62 → DUDP + Glutaredoxin (oxidized) + H2O  (cytosol)
   Genes: nrdE [b2675] and nrdF [b2676] and grxC [b3610]

633. Ribonucleoside-diphosphate reductase (UDP) (glutaredoxin) (RNDR4b_EXP_3)
   Glutaredoxin (reduced) + UDP + 0.277326 prot_P0AC69 + 1.73297 prot_P39452 + 0.784733 prot_P37146 → DUDP + Glutaredoxin (oxidized) + H2O  (cytosol)
   Genes: nrdE [b2675] and nrdF [b2676] and grxD [b1654]

634. Ribonucleoside-diphosphate reductase (UDP) (glutaredoxin) (RNDR4b_EXP_4)
   Glutaredoxin (reduced) + UDP + 0.524332 prot_P0AC59 + 1.73297 prot_P39452 + 0.784733 prot_P37146 → DUDP + Glutaredoxin (oxidized) + H2O  (cytosol)
   Genes: nrdE [b2675] and nrdF [b2676] and grxB [b1064]

635. usage_prot_P25437
   prot_pool → prot_P25437  (cytosol)

636. usage_prot_Q47537
   prot_pool → prot_Q47537  (cytosol)

637. Butanesulfonate transport via ABC system (periplasm) (BUTSO3abcpp_EXP_2)
   ATP [cytosol] + Butanesulfonate [periplasm] + H2O [cytosol] + 1.02306 prot_Q47537 [cytosol] + 1.68969 prot_Q47538 [cytosol] + 1.78016 prot_Q47539 [cytosol] → ADP [cytosol] + Butanesulfonate [cytosol] + H+ [cytosol] + Phosphate [cytosol]
   Genes: tauB [b0366] and tauA [b0365] and tauC [b0367]

638. Isethionate transport via ABC system (periplasm) (ISETACabcpp_EXP_1)
   ATP [cytosol] + H2O [cytosol] + Isethionic acid [periplasm] + 0.658204 prot_Q47537 [cytosol] + 1.08709 prot_Q47538 [cytosol] + 1.1453 prot_Q47539 [cytosol] → ADP [cytosol] + H+ [cytosol] + Isethionic acid [cytosol] + Phosphate [cytosol]
   Genes: tauA [b0365] and tauB [b0366] and tauC [b0367]

639. usage_prot_Q47538
   prot_pool → prot_Q47538  (cytosol)

640. usage_prot_Q47539
   prot_pool → prot_Q47539  (cytosol)

641. usage_prot_P37610
   prot_pool → prot_P37610  (cytosol)

642. usage_prot_P0ACB2
   prot_pool → prot_P0ACB2  (cytosol)

643. usage_prot_P0AD70
   prot_pool → prot_P0AD70  (cytosol)

644. usage_prot_P0A6J8
   prot_pool → prot_P0A6J8  (cytosol)

645. usage_prot_P00634
   prot_pool → prot_P00634  (cytosol)

646. usage_prot_P0A9L8
   prot_pool → prot_P0A9L8  (cytosol)

647. usage_prot_P0A6E1
   prot_pool → prot_P0A6E1  (cytosol)

648. Shikimate kinase (SHKK_EXP_2), EC 2.7.1.71
   ATP + Shikimate + 0.088662 prot_P0A6E1 → ADP + H+ + Shikimate 5-phosphate  (cytosol)
   Genes: aroL [b0388]

649. usage_prot_P23917
   prot_pool → prot_P23917  (cytosol)

650. usage_prot_P0AD99
   prot_pool → prot_P0AD99  (cytosol)

651. usage_prot_P0AAE2
   prot_pool → prot_P0AAE2  (cytosol)

652. usage_prot_P21517
   prot_pool → prot_P21517  (cytosol)

653. usage_prot_P21515
   prot_pool → prot_P21515  (cytosol)

654. usage_prot_P25539
   prot_pool → prot_P25539  (cytosol)

655. usage_prot_P61714
   prot_pool → prot_P61714  (cytosol)

656. usage_prot_P0AGG0
   prot_pool → prot_P0AGG0  (cytosol)

657. usage_prot_P18200
   prot_pool → prot_P18200  (cytosol)

658. Phosphatidylglycerol phosphate phosphatase (n-C14:0) (PGPP120_EXP_1), EC 3.1.3.27
   H2O + Phosphatidylglycerophosphate (didodecanoyl, n-C12:0) + 0.224745 prot_P18200 → Phosphatidylglycerol (didodecanoyl, n-C12:0) + Phosphate  (cytosol)
   Genes: pgpA [b0418]

659. Phosphatidylglycerol phosphate phosphatase (n-C14:0) (PGPP140_EXP_1)
   H2O + Phosphatidylglycerophosphate (ditetradecanoyl, n-C14:0) + 0.224745 prot_P18200 → Phosphatidylglycerol (ditetradecanoyl, n-C14:0) + Phosphate  (cytosol)
   Genes: pgpA [b0418]

660. Phosphatidylglycerol phosphate phosphatase (n-C14:1) (PGPP141_EXP_1)
   H2O + Phosphatidylglycerophosphate (ditetradec-7-enoyl, n-C14:1) + 0.224745 prot_P18200 → Phosphatidylglycerol (ditetradec-7-enoyl, n-C14:1) + Phosphate  (cytosol)
   Genes: pgpA [b0418]

661. Phosphatidylglycerol phosphate phosphatase (n-C16:0) (PGPP160_EXP_1), EC 3.1.3.27
   H2O + Phosphatidylglycerophosphate (dihexadecanoyl, n-C16:0) + 0.224745 prot_P18200 → Phosphatidylglycerol (dihexadecanoyl, n-C16:0) + Phosphate  (cytosol)
   Genes: pgpA [b0418]

662. Phosphatidylglycerol phosphate phosphatase (n-C16:1) (PGPP161_EXP_1), EC 3.1.3.27
   H2O + Phosphatidylglycerophosphate (dihexadec-9-enoyl, n-C16:1) + 0.224745 prot_P18200 → Phosphatidylglycerol (dihexadec-9-enoyl, n-C16:1) + Phosphate  (cytosol)
   Genes: pgpA [b0418]

663. Phosphatidylglycerol phosphate phosphatase (n-C18:0) (PGPP180_EXP_1), EC 3.1.3.27
   H2O + Phosphatidylglycerophosphate (dioctadecanoyl, n-C18:0) + 0.224745 prot_P18200 → Phosphatidylglycerol (dioctadecanoyl, n-C18:0) + Phosphate  (cytosol)
   Genes: pgpA [b0418]

664. Phosphatidylglycerol phosphate phosphatase (n-C18:1) (PGPP181_EXP_2), EC 3.1.3.27
   H2O + Phosphatidylglycerophosphate (dioctadec-11-enoyl, n-C18:1) + 0.224745 prot_P18200 → Phosphatidylglycerol (dioctadec-11-enoyl, n-C18:1) + Phosphate  (cytosol)
   Genes: pgpA [b0418]

665. usage_prot_P77488
   prot_pool → prot_P77488  (cytosol)

666. usage_prot_P22939
   prot_pool → prot_P22939  (cytosol)

667. usage_prot_P77718
   prot_pool → prot_P77718  (cytosol)

668. usage_prot_P0A9J4
   prot_pool → prot_P0A9J4  (cytosol)

669. 2-dehydropantoate 2-reductase (DPR_EXP_1), EC 1.1.1.169
   2-Dehydropantoate + H+ + Nicotinamide adenine dinucleotide phosphate - reduced + 0.376344 prot_P0A9J4 → Nicotinamide adenine dinucleotide phosphate + (R)-Pantoate  (cytosol)
   Genes: panE [b0425]

670. usage_prot_P0AEA5
   prot_pool → prot_P0AEA5  (cytosol)

671. usage_prot_P0ABJ6
   prot_pool → prot_P0ABJ6  (cytosol)

672. usage_prot_P0ABJ3
   prot_pool → prot_P0ABJ3  (cytosol)

673. usage_prot_P0ABI8
   prot_pool → prot_P0ABI8  (cytosol)

674. usage_prot_P0ABJ1
   prot_pool → prot_P0ABJ1  (cytosol)

675. usage_prot_P0AE16
   prot_pool → prot_P0AE16  (cytosol)

676. usage_prot_P77756
   prot_pool → prot_P77756  (cytosol)

677. usage_prot_P46891
   prot_pool → prot_P46891  (cytosol)

678. 2 deoxyglucose 6 phosphatase (2DOXG6PP_EXP_4), EC 3.1.3.68
   2 Deoxy D glucose 6 phosphate + H2O + 0.6748 prot_P46891 → 2 Deoxy D glucose + Phosphate  (cytosol)
   Genes: cof [b0446]

679. 2-Methyl-4-amino-5-hydroxymethylpyrimidine diphosphatase (2MAHMP_EXP_1)
   2-Methyl-4-amino-5-hydroxymethylpyrimidine diphosphate + H2O + 0.785791 prot_P46891 → 4-Amino-2-methyl-5-phosphomethylpyrimidine + H+ + Phosphate  (cytosol)
   Genes: cof [b0446]

680. Acid phosphatase (FMN) (ACP1_FMN_EXP_2), EC 3.1.3.102, 3.1.3.2
   FMN + H2O + 0.897488 prot_P46891 → Phosphate + Riboflavin  (cytosol)
   Genes: cof [b0446]

681. Flavin reductase (FLVR_EXP_1), EC 1.5.1.41, 1.5.1.30
   H+ + Nicotinamide adenine dinucleotide phosphate - reduced + Riboflavin + 1.08798 prot_P0AEN1 → Nicotinamide adenine dinucleotide phosphate + Reduced riboflavin  (cytosol)
   Genes: fre [b3844]

682. Flavin reductase (FLVR_EXP_2), EC 1.5.1.41, 1.5.1.30
   H+ + Nicotinamide adenine dinucleotide phosphate - reduced + Riboflavin + 10.6133 prot_P17846 + 21.9801 prot_P38038 → Nicotinamide adenine dinucleotide phosphate + Reduced riboflavin  (cytosol)
   Genes: cysJ [b2764] and cysI [b2763]

683. Pyridoxal 5-phosphate phosphatase (PYDXPP_EXP_1), EC 3.1.3.74
   H2O + Pyridoxal 5'-phosphate + 0.434865 prot_P46891 → Phosphate + Pyridoxal  (cytosol)
   Genes: cof [b0446]

684. Pyridoxal kinase (PYDXK_EXP_1), EC 2.7.1.35
   ATP + Pyridoxal + 3.72548 prot_P40191 → ADP + H+ + Pyridoxal 5'-phosphate  (cytosol)
   Genes: pdxK [b2418]

685. Pyridoxal 5-phosphate phosphatase (PYDXPP_EXP_2), EC 3.1.3.74
   H2O + Pyridoxal 5'-phosphate + 0.589444 prot_P27848 → Phosphate + Pyridoxal  (cytosol)
   Genes: yigL [b3826]

686. Pyridoxal kinase (PYDXK_EXP_2), EC 2.7.1.35
   ATP + Pyridoxal + 3.78285 prot_P77150 → ADP + H+ + Pyridoxal 5'-phosphate  (cytosol)
   Genes: pdxY [b1636]

687. Pyridoxal 5-phosphate phosphatase (PYDXPP_EXP_3), EC 3.1.3.74
   H2O + Pyridoxal 5'-phosphate + 0.432431 prot_P21829 → Phosphate + Pyridoxal  (cytosol)
   Genes: ybhA [b0766]

688. Pyridoxal 5-phosphate phosphatase (PYDXPP_EXP_4), EC 3.1.3.74
   H2O + Pyridoxal 5'-phosphate + 0.388932 prot_P0AF24 → Phosphate + Pyridoxal  (cytosol)
   Genes: umpH [b0675]

689. usage_prot_P69681
   prot_pool → prot_P69681  (cytosol)

690. usage_prot_P0AGG2
   prot_pool → prot_P0AGG2  (cytosol)

691. usage_prot_P77791
   prot_pool → prot_P77791  (cytosol)

692. usage_prot_P31224
   prot_pool → prot_P31224  (cytosol)

693. usage_prot_P0AE06
   prot_pool → prot_P0AE06  (cytosol)

694. usage_prot_P77338
   prot_pool → prot_P77338  (cytosol)

695. usage_prot_P69503
   prot_pool → prot_P69503  (cytosol)

696. usage_prot_P69441
   prot_pool → prot_P69441  (cytosol)

697. Nucleoside-diphosphate kinase (ATP:GDP) (NDPK1_EXP_1), EC 2.7.4.6
   ATP + GDP + 0.00314229 prot_P69441 → ADP + GTP  (cytosol)
   Genes: adk [b0474]

698. Nucleoside-diphosphate kinase (ATP:GDP) (reversible) (NDPK1_REV_EXP_1), EC 2.7.4.6
   ADP + GTP + 0.132625 prot_P69441 → ATP + GDP  (cytosol)
   Genes: adk [b0474]

699. Nucleoside-diphosphate kinase (ATP:UDP) (NDPK2_EXP_1), EC 2.7.4.6
   ATP + UDP + 0.00314229 prot_P69441 → ADP + UTP  (cytosol)
   Genes: adk [b0474]

700. Nucleoside-diphosphate kinase (ATP:UDP) (reversible) (NDPK2_REV_EXP_1), EC 2.7.4.6
   ADP + UTP + 0.00314229 prot_P69441 → ATP + UDP  (cytosol)
   Genes: adk [b0474]

701. Nucleoside-diphosphate kinase (ATP:UDP) (reversible) (NDPK2_REV_EXP_2), EC 2.7.4.6
   ADP + UTP + 0.00206009 prot_P0A763 → ATP + UDP  (cytosol)
   Genes: ndk [b2518]

702. Nucleoside triphosphate pyrophosphorylase (utp) (NTPP8_EXP_1), EC 3.6.1.8, 3.6.1.9
   H2O + UTP + 0.088924 prot_P0AEY3 → H+ + Diphosphate + UMP  (cytosol)
   Genes: mazG [b2781]

703. Nucleoside triphosphate pyrophosphorylase (utp) (NTPP8_EXP_2), EC 3.6.1.8, 3.6.1.9
   H2O + UTP + 0.0629094 prot_P25536 → H+ + Diphosphate + UMP  (cytosol)
   Genes: yhdE [b3248]

704. Nucleoside-diphosphate kinase (ATP:CDP) (NDPK3_EXP_2), EC 2.7.4.6
   ATP + CDP + 0.00314229 prot_P69441 → ADP + CTP  (cytosol)
   Genes: adk [b0474]

705. Nucleoside-diphosphate kinase (ATP:CDP) (reversible) (NDPK3_REV_EXP_1), EC 2.7.4.6
   ADP + CTP + 0.0187567 prot_P0A763 → ATP + CDP  (cytosol)
   Genes: ndk [b2518]

706. Nucleoside-diphosphate kinase (ATP:CDP) (NDPK3_EXP_1), EC 2.7.4.6
   ATP + CDP + 0.00206009 prot_P0A763 → ADP + CTP  (cytosol)
   Genes: ndk [b2518]

707. Nucleoside-diphosphate kinase (ATP:CDP) (reversible) (NDPK3_REV_EXP_2), EC 2.7.4.6
   ADP + CTP + 0.0286099 prot_P69441 → ATP + CDP  (cytosol)
   Genes: adk [b0474]

708. Ribonucleoside-diphosphate reductase (CDP) (RNDR3_EXP_1), EC 1.17.4.1
   CDP + Reduced thioredoxin + 1.84701 prot_P00452 + 0.937059 prot_P69924 + 0.254242 prot_P0AA25 → DCDP + H2O + Oxidized thioredoxin  (cytosol)
   Genes: trxA [b3781] and nrdA [b2234] and nrdB [b2235]

709. Thioredoxin reductase (NADPH) (TRDR_EXP_1), EC 1.8.1.9, 1.6.4.5
   H+ + Nicotinamide adenine dinucleotide phosphate - reduced + Oxidized thioredoxin + 0.0801824 prot_P0A9P4 + 0.0273435 prot_P0AA25 → Nicotinamide adenine dinucleotide phosphate + Reduced thioredoxin  (cytosol)
   Genes: trxB [b0888] and trxA [b3781]

710. DsbD reductase (DSBDR_EXP_1)
   Fused thiol:disulfide interchange protein (oxidized) + Reduced thioredoxin + 1.20023 prot_P0AGG4 + 4.76813 prot_P36655 → Fused thiol:disulfide interchange protein (reduced) + Oxidized thioredoxin  (cytosol)
   Genes: trxC [b2582] and dsbD [b4136]

711. Thioredoxin reductase (NADPH) (TRDR_EXP_2), EC 1.8.1.9, 1.6.4.5
   H+ + Nicotinamide adenine dinucleotide phosphate - reduced + Oxidized thioredoxin + 0.0801824 prot_P0A9P4 + 0.0360234 prot_P0AGG4 → Nicotinamide adenine dinucleotide phosphate + Reduced thioredoxin  (cytosol)
   Genes: trxC [b2582] and trxB [b0888]

712. DsbD reductase (DSBDR_EXP_2)
   Fused thiol:disulfide interchange protein (oxidized) + Reduced thioredoxin + 0.911034 prot_P0AA25 + 4.76813 prot_P36655 → Fused thiol:disulfide interchange protein (reduced) + Oxidized thioredoxin  (cytosol)
   Genes: trxA [b3781] and dsbD [b4136]

713. L-methionine-S-oxide reductase (METSOXR1_EXP_1), EC 1.8.4.14, 1.8.4.13
   L-Methionine Sulfoxide + Reduced thioredoxin + 0.626208 prot_P0AGG4 + 0.938607 prot_P0A744 → H2O + L-Methionine + Oxidized thioredoxin  (cytosol)
   Genes: trxC [b2582] and msrA [b4219]

714. L-methionine-S-oxide reductase (METSOXR1_EXP_2), EC 1.8.4.14, 1.8.4.13
   L-Methionine Sulfoxide + Reduced thioredoxin + 0.475322 prot_P0AA25 + 0.938607 prot_P0A744 → H2O + L-Methionine + Oxidized thioredoxin  (cytosol)
   Genes: trxA [b3781] and msrA [b4219]

715. L-methionine-S-oxide reductase (METSOXR1_EXP_3), EC 1.8.4.14, 1.8.4.13
   L-Methionine Sulfoxide + Reduced thioredoxin + 0.626208 prot_P0AGG4 + 3.45616 prot_P20099 → H2O + L-Methionine + Oxidized thioredoxin  (cytosol)
   Genes: bisC [b3551] and trxC [b2582]

716. L-methionine-S-oxide reductase (METSOXR1_EXP_4), EC 1.8.4.14, 1.8.4.13
   L-Methionine Sulfoxide + Reduced thioredoxin + 3.45616 prot_P20099 + 0.475322 prot_P0AA25 → H2O + L-Methionine + Oxidized thioredoxin  (cytosol)
   Genes: bisC [b3551] and trxA [b3781]

717. L-methionine-R-sulfoxide reductase (METSOXR2_EXP_1), EC 1.8.4.14
   L-methionine-R-sulfoxide + Reduced thioredoxin + 0.622021 prot_P0A746 + 0.626208 prot_P0AGG4 → H2O + L-Methionine + Oxidized thioredoxin  (cytosol)
   Genes: trxC [b2582] and msrB [b1778]

718. L-methionine-R-sulfoxide reductase (METSOXR2_EXP_2), EC 1.8.4.14
   L-methionine-R-sulfoxide + Reduced thioredoxin + 0.622021 prot_P0A746 + 0.475322 prot_P0AA25 → H2O + L-Methionine + Oxidized thioredoxin  (cytosol)
   Genes: trxA [b3781] and msrB [b1778]

719. L-methionine-R-sulfoxide reductase (METSOXR2_EXP_3), EC 1.8.4.14
   L-methionine-R-sulfoxide + Reduced thioredoxin + 0.729549 prot_P76270 + 0.475322 prot_P0AA25 → H2O + L-Methionine + Oxidized thioredoxin  (cytosol)
   Genes: msrC [b1832] and trxA [b3781]

720. L-methionine-R-sulfoxide reductase (METSOXR2_EXP_4), EC 1.8.4.14
   L-methionine-R-sulfoxide + Reduced thioredoxin + 0.729549 prot_P76270 + 0.626208 prot_P0AGG4 → H2O + L-Methionine + Oxidized thioredoxin  (cytosol)
   Genes: msrC [b1832] and trxC [b2582]

721. Phosphoadenylyl-sulfate reductase (thioredoxin) (PAPSR_EXP_1), EC 1.8.4.8
   3'-Phosphoadenylyl sulfate + Reduced thioredoxin + 12.898 prot_P0AGG4 + 23.1973 prot_P17854 → 2 H+ + Adenosine 3',5'-bisphosphate + Sulfite + Oxidized thioredoxin  (cytosol)
   Genes: trxC [b2582] and cysH [b2762]

722. Phosphoadenylyl-sulfate reductase (thioredoxin) (PAPSR_EXP_2), EC 1.8.4.8
   3'-Phosphoadenylyl sulfate + Reduced thioredoxin + 23.1973 prot_P17854 + 9.79022 prot_P0AA25 → 2 H+ + Adenosine 3',5'-bisphosphate + Sulfite + Oxidized thioredoxin  (cytosol)
   Genes: trxA [b3781] and cysH [b2762]

723. Ribonucleoside-diphosphate reductase (ADP) (RNDR1_EXP_1), EC 1.17.4.1
   ADP + Reduced thioredoxin + 1.84701 prot_P00452 + 0.937059 prot_P69924 + 0.334948 prot_P0AGG4 → DADP + H2O + Oxidized thioredoxin  (cytosol)
   Genes: trxC [b2582] and nrdA [b2234] and nrdB [b2235]

724. Ribonucleoside-diphosphate reductase (ADP) (RNDR1_EXP_2), EC 1.17.4.1
   ADP + Reduced thioredoxin + 1.84701 prot_P00452 + 0.937059 prot_P69924 + 0.254242 prot_P0AA25 → DADP + H2O + Oxidized thioredoxin  (cytosol)
   Genes: trxA [b3781] and nrdA [b2234] and nrdB [b2235]

725. Ribonucleoside-diphosphate reductase (GDP) (RNDR2_EXP_1), EC 1.17.4.1
   GDP + Reduced thioredoxin + 1.84701 prot_P00452 + 0.937059 prot_P69924 + 0.254242 prot_P0AA25 → DGDP + H2O + Oxidized thioredoxin  (cytosol)
   Genes: trxA [b3781] and nrdA [b2234] and nrdB [b2235]

726. Ribonucleoside-diphosphate reductase (GDP) (RNDR2_EXP_2), EC 1.17.4.1
   GDP + Reduced thioredoxin + 1.84701 prot_P00452 + 0.937059 prot_P69924 + 0.334948 prot_P0AGG4 → DGDP + H2O + Oxidized thioredoxin  (cytosol)
   Genes: trxC [b2582] and nrdA [b2234] and nrdB [b2235]

727. Ribonucleoside-diphosphate reductase (CDP) (RNDR3_EXP_2), EC 1.17.4.1
   CDP + Reduced thioredoxin + 1.84701 prot_P00452 + 0.937059 prot_P69924 + 0.334948 prot_P0AGG4 → DCDP + H2O + Oxidized thioredoxin  (cytosol)
   Genes: trxC [b2582] and nrdA [b2234] and nrdB [b2235]

728. Ribonucleoside-diphosphate reductase (UDP) (RNDR4_EXP_1), EC 1.17.4.1
   Reduced thioredoxin + UDP + 1.84701 prot_P00452 + 0.937059 prot_P69924 + 0.254242 prot_P0AA25 → DUDP + H2O + Oxidized thioredoxin  (cytosol)
   Genes: trxA [b3781] and nrdA [b2234] and nrdB [b2235]

729. Ribonucleoside-diphosphate reductase (UDP) (RNDR4_EXP_2), EC 1.17.4.1
   Reduced thioredoxin + UDP + 1.84701 prot_P00452 + 0.937059 prot_P69924 + 0.334948 prot_P0AGG4 → DUDP + H2O + Oxidized thioredoxin  (cytosol)
   Genes: nrdA [b2234] and nrdB [b2235] and trxC [b2582]

730. Hydrogen peroxide reductase (thioredoxin) (THIORDXi_EXP_1), EC 1.11.1.15, 1.11.1.16
   Hydrogen peroxide + Reduced thioredoxin + 0.0938378 prot_P0AE52 + 0.0628299 prot_P0AA25 → 2 H2O + Oxidized thioredoxin  (cytosol)
   Genes: trxA [b3781] and bcp [b2480]

731. Hydrogen peroxide reductase (thioredoxin) (THIORDXi_EXP_2), EC 1.11.1.15, 1.11.1.16
   Hydrogen peroxide + Reduced thioredoxin + 0.108929 prot_P06610 → 2 H2O + Oxidized thioredoxin  (cytosol)
   Genes: btuE [b1710]

732. Hydrogen peroxide reductase (thioredoxin) (THIORDXi_EXP_3), EC 1.11.1.15, 1.11.1.16
   Hydrogen peroxide + Reduced thioredoxin + 0.0938378 prot_P0AE52 + 0.0827746 prot_P0AGG4 → 2 H2O + Oxidized thioredoxin  (cytosol)
   Genes: trxC [b2582] and bcp [b2480]

733. Nucleoside triphosphate pyrophosphorylase (ctp) (NTPP4_EXP_1), EC 3.6.1.8, 3.6.1.9, 3.6.1.65
   CTP + H2O + 0.270106 prot_P77788 → CMP + H+ + Diphosphate  (cytosol)
   Genes: nudG [b1759]

734. Nucleoside triphosphate pyrophosphorylase (ctp) (NTPP4_EXP_2), EC 3.6.1.8, 3.6.1.9, 3.6.1.65
   CTP + H2O + 0.327433 prot_P0AEY3 → CMP + H+ + Diphosphate  (cytosol)
   Genes: mazG [b2781]

735. Nucleoside-diphosphate kinase (ATP:dTDP) (NDPK4_EXP_1), EC 2.7.4.6
   ATP + DTDP + 0.00314229 prot_P69441 → ADP + DTTP  (cytosol)
   Genes: adk [b0474]

736. Glucose-1-phosphate thymidylyltransferase (G1PTT_EXP_1), EC 2.7.7.24
   DTTP + D-Glucose 1-phosphate + H+ + 0.294572 prot_P37744 → DTDPglucose + Diphosphate  (cytosol)
   Genes: rfbA [b2039]

737. DTDPglucose 4,6-dehydratase (TDPGDH_EXP_1), EC 4.2.1.46
   DTDPglucose + 2.25363 prot_P27830 → DTDP-4-dehydro-6-deoxy-D-glucose + H2O  (cytosol)
   Genes: rffG [b3788]

738. DTDPglucose 4,6-dehydratase (TDPGDH_EXP_2), EC 4.2.1.46
   DTDPglucose + 2.29921 prot_P37759 → DTDP-4-dehydro-6-deoxy-D-glucose + H2O  (cytosol)
   Genes: rfbB [b2041]